Lactobacillus paracasei strain 275_LPAR (Tjmoutinho/Lactobacillus): Fructose and mannose metabolism
Organism: Lacticaseibacillus paracasei
8 reactions and 13 genes.
The model file names no subsystems; reactions are grouped by the subsystem or pathway that their identifiers have in BiGG, VMH, KEGG or MetaCyc, so a group may be only a fragment of its pathway.

1. rxn02313, EC 1.1.1.-
   NADPH + H+ + L-Sorbose 1P ⇌ NADP + Sorbitol 6-phosphate  (cytosol)
   Genes: 1597_._27_._peg_._2469

2. D-sorbitol-6-phosphate:NAD 2-oxidoreductase, EC 1.1.1.140
   NAD + Sorbitol 6-phosphate ⇌ NADH + H+ + D-fructose-6-phosphate  (cytosol)
   Genes: 1597_._27_._peg_._2480 or 1597_._27_._peg_._2480

3. ATP:6-deoxy-L-galactose 1-phosphotransferase, EC 2.7.1.52
   ATP + L-Fucose ⇌ ADP + H+ + L-Fucose 1-phosphate  (cytosol)
   Genes: 1597_._27_._peg_._321

4. ATP:D-fructose 1-phosphotransferase, EC 2.7.1.3
   ATP + D-Fructose ⇌ ADP + H+ + D-fructose-1-phosphate  (cytosol)
   Genes: 1597_._27_._peg_._300

5. ATP:D-fructose-1-phosphate 6-phosphotransferase, EC 2.7.1.56
   ATP + D-fructose-1-phosphate ⇌ ADP + H+ + D-fructose-1,6-bisphosphate  (cytosol)
   Genes: ((1597_._27_._peg_._1720 or 1597_._27_._peg_._2624) and 1597_._27_._peg_._321) or (1597_._27_._peg_._1708 or 1597_._27_._peg_._1874)

6. D-Fructose 1-phosphate D-glyceraldehyde-3-phosphate-lyase, EC 4.1.2.13
   D-fructose-1-phosphate ⇌ Glycerone-phosphate + D-Glyceraldehyde  (cytosol)
   Genes: 1597_._27_._peg_._1526 or 1597_._27_._peg_._3194

7. L-Rhamnulose-1-phosphate lactaldehyde-lyase, EC 4.1.2.19
   L-Rhamnulose 1-phosphate ⇌ Glycerone-phosphate + L-Lactaldehyde  (cytosol)
   Genes: 1597_._27_._peg_._2193 or 1597_._27_._peg_._582

8. D-Mannose 6-phosphate 1,6-phosphomutase, EC 5.4.2.8
   D-mannose-6-phosphate ⇌ D-Mannose1-phosphate  (cytosol)
   Genes: 1597_._27_._peg_._544